Methane metabolism in Listeria monocytogenes J0161
Subsystem of Path2Models BMID000000142620, a genome-scale metabolic model of Listeria monocytogenes J0161. It holds 21 reactions and 40 genes.
The model assigns no subsystems; reactions are grouped by the KEGG pathway of their KEGG reaction, so a group may be only a fragment of its pathway. Arrows are two-way because the pipeline did not curate directions.

1. D-fructose-1,6-bisphosphate D-glyceraldehyde-3-phosphate-lyase (glycerone-phosphate-forming), EC 4.1.2.13
   D-fructofuranose 1,6-bisphosphate(4-) <-> D-glyceraldehyde 3-phosphate + glycerone phosphate  (intracellular)
   Genes: LMOG_01082 or LMOG_01083 or LMOG_02302 or LMOG_02723
   KEGG R01068, R01070

2. ATP:glycerone phosphotransferase, EC 2.7.1.29
   H(+) + ADP + glycerone phosphate <-> ATP + glycerone  (intracellular)
   Genes: LMOG_01803 or LMOG_01804 or LMOG_02736 or LMOG_02737
   KEGG R01011

3. ATP:D-fructose-6-phosphate 1-phosphotransferase, EC 2.7.1.11
   H(+) + D-fructofuranose 1,6-bisphosphate(4-) + ADP <-> ATP + beta-D-fructofuranose 6-phosphate(2-)  (intracellular)
   Genes: LMOG_00124 or LMOG_00908
   KEGG R00756, R04779

4. D-Fructose-1,6-bisphosphate 1-phosphohydrolase, EC 3.1.3.11
   H2O + D-fructofuranose 1,6-bisphosphate(4-) <-> beta-D-fructofuranose 6-phosphate(2-) + phosphate  (intracellular)
   Genes: LMOG_00908 or LMOG_00124
   KEGG R00762, R04780

5. 3-Phosphoserine:2-oxoglutarate aminotransferase, EC 2.6.1.52
   2-oxoglutarate + O-phospho-L-serine <-> 3-phospho-hydroxypyruvate + L-glutamate  (intracellular)
   Genes: LMOG_01666
   KEGG R04173

6. 3-Phospho-D-glycerate:NAD+ 2-oxidoreductase, EC 1.1.1.95
   H(+) + NADH(2-) + 3-phospho-hydroxypyruvate <-> 3-phospho-D-glycerate + NAD(+)  (intracellular)
   Genes: LMOG_01667
   KEGG R01513

7. 2-Phospho-D-glycerate 2,3-phosphomutase, EC 5.4.2.1, 5.4.2.4
   3-phospho-D-glycerate <-> 2-phospho-D-glycerate  (intracellular)
   Genes: LMOG_00479 or LMOG_00821 or LMOG_01006 or LMOG_02197 or LMOG_02198 or LMOG_02247 or LMOG_02408 or LMOG_02495 or LMOG_02561
   KEGG R01518

8. 2-phospho-D-glycerate hydro-lyase (phosphoenolpyruvate-forming), EC 4.2.1.11
   H2O + phosphoenolpyruvate <-> 2-phospho-D-glycerate  (intracellular)
   Genes: LMOG_02409
   KEGG R00658

9. Formate:NAD+ oxidoreductase, EC 1.2.1.2
   formate + NAD(+) <-> NADH(2-) + CO(2)  (intracellular)
   Genes: LMOG_02998
   KEGG R00519

10. pyruvate:ferredoxin 2-oxidoreductase (CoA-acetylating), EC 1.2.7.-, 1.2.7.1
   H(+) + CO(2) + reduced ferredoxin + acetyl-CoA(4-) <-> CoA + oxidized ferredoxin + pyruvate  (intracellular)
   Genes: LMOG_00295 or LMOG_00336 or LMOG_00665 or LMOG_00666 or LMOG_00667 or LMOG_00668 or LMOG_01324 or LMOG_00909
   KEGG R01196

11. ATP:pyruvate,water phosphotransferase, EC 2.7.9.2
   H2O + pyruvate + ATP <-> 2 H(+) + AMP + phosphoenolpyruvate + phosphate  (intracellular)
   Genes: LMOG_02670 or LMOG_00125
   KEGG R00199

12. formate:NADP+ oxidoreductase, EC 1.2.1.2, 1.2.1.43
   formate + NADP(+) <-> CO(2) + NADPH  (intracellular)
   Genes: LMOG_02998
   KEGG R00134

13. methanol:NAD+ oxidoreductase, EC 1.1.1.244
   H(+) + NADH(2-) + formaldehyde <-> methanol + NAD(+)  (intracellular)
   Genes: LMOG_01707
   KEGG R00605

14. Methanol:oxygen oxidereductase, EC 1.1.3.13
   hydrogen peroxide + formaldehyde <-> methanol + dioxygen  (intracellular)
   Genes: LMOG_01707
   KEGG R00608

15. methanol:ferricytochrome-c oxidoreductase, EC 1.1.2.7
   2 H(+) + 2 ferrocytochrome c + formaldehyde <-> methanol + 2 ferricytochrome c  (intracellular)
   Genes: LMOG_01707
   KEGG R01146

16. acetyl-CoA:phosphate acetyltransferase, EC 2.3.1.8
   CoA + acetyl phosphate(2-) <-> acetyl-CoA(4-) + phosphate  (intracellular)
   Genes: LMOG_01118
   KEGG R00230

17. Acetate:CoA ligase (AMP-forming), EC 6.2.1.1
   diphosphate(3-) + AMP + acetyl-CoA(4-) <-> CoA + acetate + ATP  (intracellular)
   Genes: LMOG_01777
   KEGG R00235

18. ATP:acetate phosphotransferase, EC 2.7.2.1, 2.7.2.15
   acetyl phosphate(2-) + ADP <-> acetate + ATP  (intracellular)
   Genes: LMOG_00113 or LMOG_00561
   KEGG R00315

19. 5,10-Methylenetetrahydrofolate:glycine hydroxymethyltransferase, EC 2.1.2.1
   (6R)-5,10-methylenetetrahydrofolate + H2O + glycine <-> L-serine + (6S)-5,6,7,8-tetrahydrofolate  (intracellular)
   Genes: LMOG_02319 or LMOG_00360
   KEGG R00945

20. 5,10-methylenetetrahydromethanopterin:glycine hydroxymethyltransferase, EC 2.1.2.-, 2.1.2.1
   H2O + glycine + 5,10-methylenetetrahydromethanopterin(3-) <-> L-serine + 5,6,7,8-tetrahydromethanopterin(3-)  (intracellular)
   Genes: LMOG_02319
   KEGG R09099

21. L-Serine:glyoxylate aminotransferase, EC 2.6.1.45
   L-serine + glyoxylate <-> glycine + 3-hydroxypyruvate  (intracellular)
   Genes: LMOG_02319
   KEGG R00588

Genes: LMOG_01082, LMOG_01083, LMOG_02302, LMOG_02723, LMOG_02409, LMOG_00479, LMOG_00821, LMOG_01006, LMOG_02197, LMOG_02198, LMOG_02247, LMOG_02408, LMOG_02495, LMOG_02561, LMOG_00124, LMOG_00908, LMOG_01777, LMOG_01667, LMOG_01666, LMOG_02319, LMOG_00360, LMOG_01118, LMOG_00113, LMOG_00561, LMOG_01803, LMOG_01804, LMOG_02736, LMOG_02737, LMOG_02670, LMOG_00125, LMOG_02998, LMOG_01707, LMOG_00295, LMOG_00336, LMOG_00665, LMOG_00666, LMOG_00667, LMOG_00668, LMOG_01324, LMOG_00909